Pathway: Biosynthesis of amino acids - Jeotgalibaca dankookensis
KEGG pathway jda01230
Organism: Jeotgalibaca dankookensis (Prokaryotes > Bacteria > Bacilli > Jeotgalibaca)
Projected from a reference pathway through KEGG orthologs, so not all of it need apply to this organism.
Class: Pathway map

Glycolysis, core module involving three-carbon compounds (module M00002, complete in this genome)
Step 1: Glycerone phosphate <=> D-Glyceraldehyde 3-phosphate. D-Glyceraldehyde 3-phosphate <=> Glycerone phosphate (R01015, EC 5.3.1.1). Catalysed by triosephosphate isomerase (TIM): tpiA (BW727_101085).
Step 2: D-Glyceraldehyde 3-phosphate <=> 3-Phospho-D-glyceroyl phosphate. D-Glyceraldehyde 3-phosphate + Orthophosphate + NAD+ <=> 3-Phospho-D-glyceroyl phosphate + NADH + H+ (R01061, EC 1.2.1.12). Catalysed by glyceraldehyde 3-phosphate dehydrogenase (phosphorylating): gapA1 (BW727_101087).
Step 3: 3-Phospho-D-glyceroyl phosphate <=> 3-Phospho-D-glycerate. ATP + 3-Phospho-D-glycerate <=> ADP + 3-Phospho-D-glyceroyl phosphate (R01512, EC 2.7.2.3). Catalysed by phosphoglycerate kinase: pgk (BW727_101086).
Step 4: 3-Phospho-D-glycerate <=> 2-Phospho-D-glycerate. 2-Phospho-D-glycerate <=> 3-Phospho-D-glycerate (R01518, EC 5.4.2.12). Catalysed by 2,3-bisphosphoglycerate-independent phosphoglycerate mutase: gpmI (BW727_101084).
Step 5: 2-Phospho-D-glycerate <=> Phosphoenolpyruvate. 2-Phospho-D-glycerate <=> Phosphoenolpyruvate + H2O (R00658, EC 4.2.1.11). Catalysed by enolase 1/2/3: eno (BW727_101083).
Step 6: Phosphoenolpyruvate => Pyruvate. ATP + Pyruvate <=> ADP + Phosphoenolpyruvate (R00200, EC 2.7.1.40). Catalysed by pyruvate kinase: pyk (BW727_100637).

Proline biosynthesis, glutamate => proline (module M00015, complete in this genome)
Step 1: L-Glutamate => L-Glutamyl 5-phosphate. ATP + L-Glutamate <=> ADP + L-Glutamyl 5-phosphate (R00239, EC 2.7.2.11). Catalysed by glutamate 5-kinase: proB (BW727_101716).
Step 2: L-Glutamyl 5-phosphate => L-Glutamate 5-semialdehyde. L-Glutamate 5-semialdehyde + Orthophosphate + NADP+ <=> L-Glutamyl 5-phosphate + NADPH + H+ (R03313, EC 1.2.1.41). Catalysed by glutamate-5-semialdehyde dehydrogenase: proA_2 (BW727_101717).
Step 3: L-Glutamate 5-semialdehyde => (S)-1-Pyrroline-5-carboxylate. L-Glutamate 5-semialdehyde <=> (S)-1-Pyrroline-5-carboxylate + H2O (R03314). Non-enzymatic.
Step 4: (S)-1-Pyrroline-5-carboxylate => L-Proline. L-Proline + NADP+ <=> (S)-1-Pyrroline-5-carboxylate + NADPH + H+ (R01251, EC 1.5.1.2). Catalysed by pyrroline-5-carboxylate reductase: proC (BW727_100290).

Cysteine biosynthesis, serine => cysteine (module M00021, complete in this genome)
Step 1: L-Serine => O-Acetyl-L-serine. L-Serine + Acetyl-CoA <=> O-Acetyl-L-serine + CoA (R00586, EC 2.3.1.30). Catalysed by serine O-acetyltransferase: cysE (BW727_100997).
Step 2: O-Acetyl-L-serine + Hydrogen sulfide => L-Cysteine. O-Acetyl-L-serine + Hydrogen sulfide <=> L-Cysteine + Acetate (R00897, EC 2.5.1.47). Catalysed by cysteine synthase: cysK1 (BW727_100998).

Methionine biosynthesis, aspartate => homoserine => methionine (module M00017, partly present)
Step 1: L-Aspartate => 4-Phospho-L-aspartate. Reaction R00480. No gene is listed for this step.
Step 2: 4-Phospho-L-aspartate => L-Aspartate 4-semialdehyde. L-Aspartate 4-semialdehyde + Orthophosphate + NADP+ <=> 4-Phospho-L-aspartate + NADPH + H+ (R02291, EC 1.2.1.11). Catalysed by aspartate-semialdehyde dehydrogenase: asd (BW727_100528).
Step 3: L-Aspartate 4-semialdehyde => L-Homoserine. L-Homoserine + NAD+ <=> L-Aspartate 4-semialdehyde + NADH + H+ (R01773, EC 1.1.1.3). Catalysed by homoserine dehydrogenase: hom_1 (BW727_100422). Alternatively: L-Homoserine + NADP+ <=> L-Aspartate 4-semialdehyde + NADPH + H+ (R01775, EC 1.1.1.3). Catalysed by homoserine dehydrogenase: hom_1.
Step 4: L-Homoserine => O-Succinyl-L-homoserine. Reaction R01777. No gene is listed for this step.
Step 5: O-Succinyl-L-homoserine => L-Cystathionine. Reaction R03260. No gene is listed for this step.
Step 6: From the product of step 3: L-Homoserine => O-Phospho-L-homoserine. ATP + L-Homoserine <=> ADP + O-Phospho-L-homoserine (R01771, EC 2.7.1.39). Catalysed by homoserine kinase: thrB_1 (BW727_100424).
Step 7: O-Phospho-L-homoserine => L-Cystathionine. Reaction R13363. No gene is listed for this step.
Step 8: L-Cystathionine => L-Homocysteine. L-Cystathionine + H2O <=> L-Homocysteine + Ammonia + Pyruvate (R01286, EC 4.4.1.13). Catalysed by cysteine-S-conjugate beta-lyase: patB (BW727_101621).
Step 9: L-Homocysteine => L-Methionine. Reaction R00946 or R04405. No gene is listed for this step.

Pentose phosphate pathway, non-oxidative phase, fructose-6P => ribose-5P (module M00007, partly present)
Step 1: D-Fructose 6-phosphate + D-Glyceraldehyde 3-phosphate <=> D-Erythrose 4-phosphate + D-Xylulose 5-phosphate (R01067, EC 2.2.1.1). Catalysed by transketolase: tkt (BW727_102059).
Step 2: D-Erythrose 4-phosphate + D-Fructose 6-phosphate <=> Sedoheptulose 7-phosphate + D-Glyceraldehyde 3-phosphate. Reaction R08575. No gene is listed for this step.
Step 3: Sedoheptulose 7-phosphate + D-Glyceraldehyde 3-phosphate <=> D-Ribose 5-phosphate + D-Xylulose 5-phosphate (R01641, EC 2.2.1.1). Catalysed by transketolase: tkt.
Step 4: D-Xylulose 5-phosphate <=> D-Ribulose 5-phosphate. D-Ribulose 5-phosphate <=> D-Xylulose 5-phosphate (R01529, EC 5.1.3.1). Catalysed by ribulose-phosphate 3-epimerase: rpe (BW727_100551).
Step 5: D-Ribulose 5-phosphate <=> D-Ribose 5-phosphate. D-Ribose 5-phosphate <=> D-Ribulose 5-phosphate (R01056, EC 5.3.1.6). Catalysed by ribose 5-phosphate isomerase A: rpiA (BW727_101272).

Cysteine biosynthesis, methionine => cysteine (module M00609, partly present)
Step 1: L-Methionine => S-Adenosyl-L-methionine. Orthophosphate + Diphosphate + S-Adenosyl-L-methionine <=> ATP + L-Methionine + H2O (R00177, EC 2.5.1.6). Catalysed by S-adenosylmethionine synthetase: metK_1 (BW727_100109), metK_2 (BW727_100959).
Step 2: S-Adenosyl-L-methionine => S-Adenosyl-L-homocysteine. Reaction R10404. No gene is listed for this step.
Step 3: S-Adenosyl-L-homocysteine => S-Ribosyl-L-homocysteine. S-Adenosyl-L-homocysteine + H2O <=> S-Ribosyl-L-homocysteine + Adenine (R00194, EC 3.2.2.9). Catalysed by adenosylhomocysteine nucleosidase: mtnN (BW727_100459).
Step 4: S-Ribosyl-L-homocysteine => L-Homocysteine. S-Ribosyl-L-homocysteine <=> (S)-4,5-Dihydroxypentane-2,3-dione + L-Homocysteine (R01291, EC 4.4.1.21). Catalysed by S-ribosylhomocysteine lyase: luxS (BW727_102048).
Step 5: L-Homocysteine => L-Cystathionine. Reaction R10305. No gene is listed for this step.
Step 6: L-Cystathionine => L-Cysteine. Reaction R01001. No gene is listed for this step.

Further reactions
- N-Succinyl-LL-2,6-diaminoheptanedioate => LL-2,6-Diaminoheptanedioate. N-Succinyl-LL-2,6-diaminoheptanedioate + H2O <=> Succinate + LL-2,6-Diaminoheptanedioate (R02734, EC 3.5.1.18). Catalysed by succinyl-diaminopimelate desuccinylase: BW727_101791.
- Carbamoyl phosphate + L-Ornithine => L-Citrulline. Carbamoyl phosphate + L-Ornithine <=> Orthophosphate + L-Citrulline (R01398, EC 2.1.3.3). Catalysed by ornithine carbamoyltransferase: arcB_2 (BW727_100872).
- O-Phospho-L-homoserine => L-Threonine. O-Phospho-L-homoserine + H2O <=> L-Threonine + Orthophosphate (R01466, EC 4.2.3.1). Catalysed by threonine synthase: thrC (BW727_101328).
- D-Fructose 6-phosphate <=> D-Fructose 1,6-bisphosphate. ATP + D-Fructose 6-phosphate <=> ADP + D-Fructose 1,6-bisphosphate (R00756, EC 2.7.1.11). Catalysed by 6-phosphofructokinase 1: pfkA (BW727_100636).
- Prephenate => Phenylpyruvate. Prephenate <=> Phenylpyruvate + H2O + CO2 (R01373, EC 4.2.1.51). Catalysed by prephenate dehydratase: pheA (BW727_101288).
- Prephenate => 3-(4-Hydroxyphenyl)pyruvate. Prephenate + NAD+ <=> 3-(4-Hydroxyphenyl)pyruvate + CO2 + NADH + H+ (R01728, EC 1.3.1.12). Catalysed by prephenate dehydrogenase: tyrA (BW727_101286).
- L-Arogenate => L-Phenylalanine. L-Arogenate <=> L-Phenylalanine + H2O + CO2 (R00691, EC 4.2.1.51). Catalysed by prephenate dehydratase: pheA.
- D-Ribose 5-phosphate => 5-Phospho-alpha-D-ribose 1-diphosphate. ATP + D-Ribose 5-phosphate <=> AMP + 5-Phospho-alpha-D-ribose 1-diphosphate (R01049, EC 2.7.6.1). Catalysed by ribose-phosphate pyrophosphokinase: prs_1 (BW727_101018), prs_2 (BW727_101486).
- Pyruvate => Oxaloacetate. ATP + Pyruvate + HCO3- <=> ADP + Orthophosphate + Oxaloacetate (R00344, EC 6.4.1.1). Catalysed by pyruvate carboxylase: cfiB (BW727_101201).
- Glycine <=> L-Serine. 5,10-Methylenetetrahydrofolate + Glycine + H2O <=> Tetrahydrofolate + L-Serine (R00945, EC 2.1.2.1). Catalysed by glycine hydroxymethyltransferase: glyA (BW727_101104).
- (S)-1-Pyrroline-5-carboxylate => L-Proline. L-Proline + NAD+ <=> (S)-1-Pyrroline-5-carboxylate + NADH + H+ (R01248, EC 1.5.1.2). Catalysed by pyrroline-5-carboxylate reductase: proC.
- O-Phospho-L-serine => L-Cysteine. O-Phospho-L-serine + Hydrogen sulfide <=> L-Cysteine + Orthophosphate (R07274, EC 2.5.1.47). Catalysed by cysteine synthase: cysK1.

Modules complete in this genome
- Cysteine biosynthesis, serine => cysteine (M00021)
- Glycolysis, core module involving three-carbon compounds (M00002)
- PRPP biosynthesis, ribose-5P => PRPP (M00005)
- Proline biosynthesis, glutamate => proline (M00015)
